One subsystem of AGORA2 Staphylococcus lugdunensis M23590, a genome-scale metabolic model of Staphylococcus lugdunensis M23590, version 2.01: 7 reactions and 10 genes.

reaction | equation | compartment | EC | gene rule | PMID
Biotin-amide amidohydrolase | Biotin amide + H2O <=> Biotin + Ammonium | cytosol | - | WP_002478652.1 or HMPREF0790_RS07715 or HMPREF0790_RS08465 | -
Biotin-[Acetyl Coenzyme A-Carboxylase] Ligase | ATP + Biotin + H+ => Biotinyl-5-AMP + Diphosphate | cytosol | 6.2.1.11, 6.3.4.10, 6.3.4.11, 6.3.4.15, 6.3.4.9 | HMPREF0790_RS01155 | -
biotin-[acetyl-CoA-carboxylase] ligase, irreversible | Biotinyl-5-AMP + Diphosphate => ATP + Biotin + H+ | cytosol | 6.2.1.11, 6.3.4.9, 6.3.4.10, 6.3.4.11, 6.3.4.15 | HMPREF0790_RS01155 | -
Holocarboxylase Synthestase (Biotin Protein Ligase) | Apocarboxylase (Lys residue) + Biotinyl-5-AMP => AMP + Holocarboxylase (biotin covalent bound to Lys residue of apoC) + H+ | cytosol | - | HMPREF0790_RS01155 | -
biotin-carboxyl-carrier-protein:carbon-dioxide ligase (ADP-forming) | Holocarboxylase (biotin covalent bound to Lys residue of apoC) + ATP + Bicarbonate => ADP + Carboxybiotin-carboxyl-carrier protein + H+ + phosphate | cytosol | - | (unknown gene and (HMPREF0790_RS01150 or HMPREF0790_RS01520) and HMPREF0790_RS01525 and HMPREF0790_RS01830) or WP_002459453.1 | -
Biotinidase (Biotin) | Biocytin + H2O => Biotin + L-lysine | cytosol | 3.5.1.12 | HMPREF0790_RS08465 or WP_002478652.1 or HMPREF0790_RS07715 | -
Biotin synthase | S-Adenosyl-L-methionine + Dethiobiotin + Sulfur => Biotin + 5-Deoxyadenosine + H+ + L-methionine | cytosol | 2.8.1.6 | 525377.3.179.peg | -

Subsystem: Biotin metabolism